Bacteroides_fragilis (ChildrenGutMicrobialGEMs): Purine metabolism
Organism: Bacteroides fragilis
54 reactions.

reaction | equation | compartment | EC | gene rule | PMID
Ribonucleotide reductase: ATP | ATP + trdrd -> trdox + H2O + dATP | cyrosol | 1.17.4.2 | - | -
ATP:nucleoside-diphosphate phosphatransferase | ATP + dADP <-> ADP + dATP | cyrosol | 2.7.4.6 | - | -
ATP:sulfate adenylyltransferase | H+ + ATP + Sulfate <-> PPi + APS | cyrosol | 2.7.7.4 | - | -
ATP:adenylylsulfate 3'-phosphotransferase | ATP + APS <-> ADP + 3-phosphoadenylylsulfate | cyrosol | 2.7.1.25 | - | -
ATP:GTP 3'-pyrophosphotransferase | ATP + GTP <-> AMP + Guanosine 5'-triphosphate,3'-diphosphate | cyrosol | 2.7.6.5 | - | -
Guanosine-3',5'-bis(diphosphate) 3'-pyrophosphohydrolase | H2O + Guanosine 3',5'-bis(diphosphate) -> PPi + GDP | cyrosol | 3.1.7.2 | - | -
Ribonucleotide reductase: ADP | ADP + trdrd -> trdox + H2O + dADP | cyrosol | 1.17.4.1 | - | -
ATP:AMP phosphotransferase | ATP + dAMP <-> ADP + dADP | cyrosol | 2.7.4.11 | - | -
2'-Deoxyadenosine 5'-monophosphate phosphohydrolase | H2O + dAMP -> H+ + Phosphate + Deoxyadenosine | cyrosol | 3.1.3.5 | - | -
Deoxyadenosine:orthophosphate ribosyltransferase | H+ + Phosphate + Deoxyadenosine <-> deoxyribose-1-phosphate + Adenine | cyrosol | 2.4.2.1 | - | -
Adenosine:orthophosphate ribosyltransferase | H+ + Phosphate + Adenosine <-> Adenine + Ribose 1-phosphate | cyrosol | 2.4.2.1 | - | -
AMP phosphoribohydrolase | H2O + AMP <-> Adenine + ribose-5-phosphate | cyrosol | 3.2.2.4 | - | -
AMP:pyrophosphate phosphoribosyltransferase | Adenine + PRPP -> PPi + AMP | cyrosol | 2.4.2.7 | - | -
Xanthosine:orthophosphate ribosyltransferase | H+ + Phosphate + Xanthosine <-> Ribose 1-phosphate + XAN | cyrosol | 2.4.2.- | - | -
XMP:pyrophosphate phosphoribosyltransferase | XAN + PRPP -> PPi + XMP | cyrosol | 2.4.2.22 | - | -
Xanthosine-5'-phosphate:L-glutamine amido-ligase (AMP-forming) | ATP + H2O + L-Glutamine + XMP -> PPi + H+ + L-Glutamate + AMP + GMP | cyrosol | 6.3.5.2 | - | -
ATP:(d)GMP phosphotransferase | ATP + GMP <-> ADP + GDP | cyrosol | 2.7.4.8 | - | -
Guanosine 5'-monophosphate phosphohydrolase | H2O + GMP -> H+ + Phosphate + Guanosine | cyrosol | 3.1.3.5 | - | -
guanosine:orthophosphate ribosyltransferase | H+ + Phosphate + Guanosine <-> Guanine + Ribose 1-phosphate | cyrosol | 2.4.2.1 | - | -
Deoxyguanosine:orthophosphate ribosyltransferase | H+ + Phosphate + Deoxyguanosine <-> Guanine + deoxyribose-1-phosphate | cyrosol | 2.4.2.1 | - | -
GMP:pyrophosphate phosphoribosyltransferase | Guanine + PRPP -> PPi + GMP | cyrosol | 2.4.2.22 | - | -
Deoxyinosine:orthophosphate ribosyltransferase | H+ + Phosphate + Deoxyinosine <-> deoxyribose-1-phosphate + HYXN | cyrosol | 2.4.2.1 | - | -
IMP:pyrophosphate phosphoribosyltransferase | PRPP + HYXN -> PPi + IMP | cyrosol | 2.4.2.8 | - | -
IMP 1,2-hydrolase (decyclizing) | H2O + IMP <-> FAICAR | cyrosol | 2.1.2.3 | - | -
10-Formyltetrahydrofolate:5'-phosphoribosyl-5-amino-4- | 10-Formyltetrahydrofolate + AICAR <-> Tetrahydrofolate + FAICAR | cyrosol | 2.1.2.3 | - | -
10-Formyltetrahydrofolate:5'-phosphoribosylglycinamide | 10-Formyltetrahydrofolate + GAR <-> H+ + Tetrahydrofolate + N-Formyl-GAR | cyrosol | 2.1.2.2 | - | -
5'-Phosphoribosylformylglycinamide:L-glutamine amido-ligase | ATP + H2O + L-Glutamine + N-Formyl-GAR -> H+ + ADP + Phosphate + L-Glutamate + 5'-Phosphoribosylformylglycinamidine | cyrosol | 6.3.5.3 | - | -
2-(Formamido)-N1-(5-phosphoribosyl)acetamidine cyclo-ligase | ATP + 5'-Phosphoribosylformylglycinamidine <-> H+ + ADP + Phosphate + AIR | cyrosol | 6.3.3.1 | - | -
IMP:NAD+ oxidoreductase | H2O + NAD + IMP <-> H+ + NADH + XMP | cyrosol | 1.1.1.205 | - | -
Xanthosine 5'-phosphate phosphohydrolase | H2O + XMP -> H+ + Phosphate + Xanthosine | cyrosol | 3.1.3.5 | - | -
IMP:L-aspartate ligase (GDP-forming) | GTP + L-Aspartate + IMP -> 2 H+ + GDP + Phosphate + Adenylosuccinate | cyrosol | 6.3.4.4 | - | -
N6-(1,2-Dicarboxyethyl)AMP AMP-lyase | Adenylosuccinate <-> Fumarate + AMP | cyrosol | 4.3.2.2 | - | -
1-(5'-Phosphoribosyl)-5-amino-4-(N-succinocarboxamide)-imidazole | SAICAR <-> Fumarate + AICAR | cyrosol | 4.3.2.2 | - | -
Inosine 5'-monophosphate phosphohydrolase | H2O + IMP -> H+ + Phosphate + Inosine | cyrosol | 3.1.3.5 | - | -
inosine:orthophosphate ribosyltransferase | H+ + Phosphate + Inosine <-> Ribose 1-phosphate + HYXN | cyrosol | 2.4.2.1 | - | -
2',3'-Cyclic AMP 3'-nucleotidohydrolase | H2O + 2',3'-Cyclic AMP -> 3'-AMP | cyrosol | 3.1.4.16 | - | -
1-(5-Phosphoribosyl)-5-amino-4-carboxyimidazole:L-aspartate ligase | ATP + 5'-Phosphoribosyl-4-carboxy-5-aminoimidazole + L-Aspartate -> 2 H+ + ADP + Phosphate + SAICAR | cyrosol | 6.3.2.6 | - | -
ATP:nucleoside-diphosphate phosphatransferase | ATP + IDP <-> ADP + ITP | cyrosol | 2.7.4.6 | - | -
2',3'-Cyclic GMP 3'-nucleotidohydrolase | H2O + 2',3'-Cyclic GMP -> Gp | cyrosol | 3.1.4.16 | - | -
Ribonucleotide reductase: GTP | trdrd + GTP -> trdox + H2O + dGTP | cyrosol | 1.17.4.2 | - | -
dGTP triphosphohydrolase | H2O + dGTP <-> H+ + Deoxyguanosine + Triphosphate | cyrosol | 3.1.5.1 | - | -
ATP:nucleoside-diphosphate phosphatransferase | ATP + dGDP <-> ADP + dGTP | cyrosol | 2.7.4.6 | - | -
5-Phosphoribosylamine:pyrophosphate phosphoribosyltransferase | H2O + L-Glutamine + PRPP -> PPi + L-Glutamate + 5-Phosphoribosylamine | cyrosol | 2.4.2.14 | - | -
5-Phospho-D-ribosylamine:glycine ligase (ADP-forming) | Glycine + ATP + 5-Phosphoribosylamine -> H+ + ADP + Phosphate + GAR | cyrosol | 6.3.4.13 | - | -
ATP:AMP phosphotransferase | ATP + AMP <-> 2 ADP | cyrosol | 2.7.4.3 | - | -
1-(5-Phospho-D-ribosyl)-5-amino-4-imidazolecarboxylate carboxy-lyase | H+ + 5'-Phosphoribosyl-4-carboxy-5-aminoimidazole -> CO2 + AIR | cyrosol | 4.1.1.21 | - | -
Ribonucleotide reductase: GDP | trdrd + GDP -> trdox + H2O + dGDP | cyrosol | 1.17.4.1 | - | -
ATP:(d)GMP phosphotransferase | ATP + dGMP <-> ADP + dGDP | cyrosol | 2.7.4.12 | - | -
2'-Deoxyguanosine 5'-monophosphate phosphohydrolase | H2O + dGMP -> H+ + Phosphate + Deoxyguanosine | cyrosol | 3.1.3.5 | - | -
Adenosine 5'-monophosphate phosphohydrolase | H2O + AMP -> H+ + Phosphate + Adenosine | cyrosol | 3.1.3.5 | - | -
ATP:nucleoside-diphosphate phosphatransferase | ATP + GDP <-> ADP + GTP | cyrosol | 2.7.4.6 | - | -
ATP phosphohydrolase (protein-secreting) | ATP + H2O -> H+ + ADP + Phosphate | cyrosol | 3.6.1.- | unknown gene | -
rxn04457 | H+ + 5-Hydroxy-2-oxo-4-ureido-2,5-dihydro-1H-imidazole-5-carboxylate -> CO2 + (R)-Allantoin | cyrosol | - | unknown gene | -
rxn04456 | H+ + 5-Hydroxy-2-oxo-4-ureido-2,5-dihydro-1H-imidazole-5-carboxylate -> CO2 + Allantoin | cyrosol | 4.1.1.- | unknown gene | -